# Biosynthesis of secondary metabolites - Helicobacter pylori oki112 (part 1 of 2)
KEGG pathway hpyc01110
Organism: Helicobacter pylori oki112 (Prokaryotes > Bacteria > Campylobacterota > Helicobacter)
Genes are placed on KEGG's reference pathway by orthology. The organism may not use every step.
Class: Pathway map

Heme biosynthesis, plants and bacteria, glutamate => heme (module M00121, complete in this genome):
1. L-Glutamate <=> L-Glutamyl-tRNA(Glu). tRNA(Glu) + L-Glutamate + ATP <=> L-Glutamyl-tRNA(Glu) + Diphosphate + AMP (R05578, EC 6.1.1.17). Catalysed by glutamyl-tRNA synthetase: HPOKI112_02560, HPOKI112_03825.
2. L-Glutamyl-tRNA(Glu) <=> (S)-4-Amino-5-oxopentanoate. L-Glutamyl-tRNA(Glu) + NADPH + H+ <=> (S)-4-Amino-5-oxopentanoate + tRNA(Glu) + NADP+ (R04109, EC 1.2.1.70). Catalysed by glutamyl-tRNA reductase: HPOKI112_01495.
3. (S)-4-Amino-5-oxopentanoate <=> 5-Aminolevulinate. 5-Aminolevulinate <=> (S)-4-Amino-5-oxopentanoate (R02272, EC 5.4.3.8). Catalysed by glutamate-1-semialdehyde 2,1-aminomutase: HPOKI112_01820.
4. 5-Aminolevulinate <=> Porphobilinogen. 2 5-Aminolevulinate <=> Porphobilinogen + 2 H2O (R00036, EC 4.2.1.24). Catalysed by porphobilinogen synthase: HPOKI112_01115.
5. Porphobilinogen <=> Hydroxymethylbilane. 4 Porphobilinogen + H2O <=> Hydroxymethylbilane + 4 Ammonia (R00084, EC 2.5.1.61). Catalysed by hydroxymethylbilane synthase: HPOKI112_01485.
6. Hydroxymethylbilane <=> Uroporphyrinogen III. Hydroxymethylbilane <=> Uroporphyrinogen III + H2O (R03165, EC 4.2.1.75). Catalysed by uroporphyrinogen-III synthase: HPOKI112_06505.
7. Uroporphyrinogen III <=> Coproporphyrinogen III. Uroporphyrinogen III <=> Coproporphyrinogen III + 4 CO2 (R03197, EC 4.1.1.37). Catalysed by uroporphyrinogen decarboxylase: HPOKI112_04020.
8. Coproporphyrinogen III <=> Protoporphyrinogen IX. Coproporphyrinogen III + 2 S-Adenosyl-L-methionine <=> Protoporphyrinogen IX + 2 CO2 + 2 L-Methionine + 2 5'-Deoxyadenosine (R06895, EC 1.3.98.3). Catalysed by oxygen-independent coproporphyrinogen III oxidase: HPOKI112_03715.
9. Protoporphyrinogen IX => Protoporphyrin. Protoporphyrinogen IX + 3 Acceptor <=> Protoporphyrin + 3 Reduced acceptor (R12605, EC 1.3.99.-). Catalysed by protoporphyrinogen IX oxidase: HPOKI112_07520.
10. Protoporphyrin <=> Heme. Protoporphyrin + Fe2+ <=> Heme + 2 H+ (R00310, EC 4.98.1.1). Catalysed by protoporphyrin/coproporphyrin ferrochelatase: HPOKI112_05690.

Shikimate pathway, phosphoenolpyruvate + erythrose-4P => chorismate (module M00022, complete in this genome):
1. Phosphoenolpyruvate + D-Erythrose 4-phosphate <=> 2-Dehydro-3-deoxy-D-arabino-heptonate 7-phosphate. Phosphoenolpyruvate + D-Erythrose 4-phosphate + H2O <=> 2-Dehydro-3-deoxy-D-arabino-heptonate 7-phosphate + Orthophosphate (R01826, EC 2.5.1.54). Catalysed by 3-deoxy-7-phosphoheptulonate synthase: HPOKI112_00955.
2. 2-Dehydro-3-deoxy-D-arabino-heptonate 7-phosphate <=> 3-Dehydroquinate. 2-Dehydro-3-deoxy-D-arabino-heptonate 7-phosphate <=> 3-Dehydroquinate + Orthophosphate (R03083, EC 4.2.3.4). Catalysed by 3-dehydroquinate synthase: HPOKI112_01705.
3. 3-Dehydroquinate <=> 3-Dehydroshikimate. 3-Dehydroquinate <=> 3-Dehydroshikimate + H2O (R03084, EC 4.2.1.10). Catalysed by 3-dehydroquinate dehydratase II: HPOKI112_02340.
4. 3-Dehydroshikimate <=> Shikimate. Shikimate + NADP+ <=> 3-Dehydroshikimate + NADPH + H+ (R02413, EC 1.1.1.25). Catalysed by shikimate dehydrogenase: HPOKI112_06645.
5. Shikimate <=> Shikimate 3-phosphate. ATP + Shikimate <=> ADP + Shikimate 3-phosphate (R02412, EC 2.7.1.71). Catalysed by shikimate kinase: HPOKI112_01080.
6. Shikimate 3-phosphate <=> 5-O-(1-Carboxyvinyl)-3-phosphoshikimate. Phosphoenolpyruvate + Shikimate 3-phosphate <=> Orthophosphate + 5-O-(1-Carboxyvinyl)-3-phosphoshikimate (R03460, EC 2.5.1.19). Catalysed by 3-phosphoshikimate 1-carboxyvinyltransferase: HPOKI112_05565.
7. 5-O-(1-Carboxyvinyl)-3-phosphoshikimate <=> Chorismate. 5-O-(1-Carboxyvinyl)-3-phosphoshikimate <=> Chorismate + Orthophosphate (R01714, EC 4.2.3.5). Catalysed by chorismate synthase: HPOKI112_03725.

Tryptophan biosynthesis, chorismate => tryptophan (module M00023, complete in this genome):
1. Chorismate <=> Anthranilate. Chorismate + Ammonia <=> Anthranilate + Pyruvate + H2O (R00985, EC 4.1.3.27). Catalysed by anthranilate synthase component I: HPOKI112_06810; anthranilate synthase component II: HPOKI112_06805. Alternatively: Chorismate + L-Glutamine <=> Anthranilate + Pyruvate + L-Glutamate (R00986, EC 4.1.3.27). Catalysed by anthranilate synthase component I: HPOKI112_06810; anthranilate synthase component II: HPOKI112_06805.
2. Anthranilate <=> N-(5-Phospho-D-ribosyl)anthranilate. N-(5-Phospho-D-ribosyl)anthranilate + Diphosphate <=> Anthranilate + 5-Phospho-alpha-D-ribose 1-diphosphate (R01073, EC 2.4.2.18). Catalysed by anthranilate phosphoribosyltransferase: HPOKI112_06800.
3. N-(5-Phospho-D-ribosyl)anthranilate <=> 1-(2-Carboxyphenylamino)-1-deoxy-D-ribulose 5-phosphate (R03509, EC 5.3.1.24). Catalysed by indole-3-glycerol phosphate synthase / phosphoribosylanthranilate isomerase: HPOKI112_06795.
4. 1-(2-Carboxyphenylamino)-1-deoxy-D-ribulose 5-phosphate <=> Indoleglycerol phosphate. 1-(2-Carboxyphenylamino)-1-deoxy-D-ribulose 5-phosphate <=> Indoleglycerol phosphate + CO2 + H2O (R03508, EC 4.1.1.48). Catalysed by indole-3-glycerol phosphate synthase: HPOKI112_01670; indole-3-glycerol phosphate synthase / phosphoribosylanthranilate isomerase: HPOKI112_06795.
5. Indoleglycerol phosphate <=> L-Tryptophan. L-Serine + Indoleglycerol phosphate <=> L-Tryptophan + D-Glyceraldehyde 3-phosphate + H2O (R02722, EC 4.2.1.20). Catalysed by tryptophan synthase alpha chain: HPOKI112_06785; tryptophan synthase beta chain: HPOKI112_06790.

Threonine biosynthesis, aspartate => homoserine => threonine (module M00018, complete in this genome):
1. L-Aspartate <=> 4-Phospho-L-aspartate. ATP + L-Aspartate <=> ADP + 4-Phospho-L-aspartate (R00480, EC 2.7.2.4). Catalysed by aspartate kinase: HPOKI112_06530.
2. 4-Phospho-L-aspartate <=> L-Aspartate 4-semialdehyde. L-Aspartate 4-semialdehyde + Orthophosphate + NADP+ <=> 4-Phospho-L-aspartate + NADPH + H+ (R02291, EC 1.2.1.11). Catalysed by aspartate-semialdehyde dehydrogenase: HPOKI112_06285.
3. L-Aspartate 4-semialdehyde <=> L-Homoserine. L-Homoserine + NAD+ <=> L-Aspartate 4-semialdehyde + NADH + H+ (R01773, EC 1.1.1.3). Catalysed by homoserine dehydrogenase: HPOKI112_02915. Alternatively: L-Homoserine + NADP+ <=> L-Aspartate 4-semialdehyde + NADPH + H+ (R01775, EC 1.1.1.3). Catalysed by homoserine dehydrogenase: HPOKI112_02915.
4. L-Homoserine <=> O-Phospho-L-homoserine. ATP + L-Homoserine <=> ADP + O-Phospho-L-homoserine (R01771, EC 2.7.1.39). Catalysed by homoserine kinase: HPOKI112_02280.
5. O-Phospho-L-homoserine <=> L-Threonine. O-Phospho-L-homoserine + H2O <=> L-Threonine + Orthophosphate (R01466, EC 4.2.3.1). Catalysed by threonine synthase: HPOKI112_00775.

Riboflavin biosynthesis, plants and bacteria, GTP => riboflavin/FMN/FAD (module M00125, partly present):
1. GTP <=> 2,5-Diamino-6-(5-phospho-D-ribosylamino)pyrimidin-4(3H)-one. GTP + 4 H2O <=> Formate + 2,5-Diamino-6-(5-phospho-D-ribosylamino)pyrimidin-4(3H)-one + 2 Orthophosphate (R00425, EC 3.5.4.25). Catalysed by GTP cyclohydrolase II: HPOKI112_03020; 3,4-dihydroxy 2-butanone 4-phosphate synthase / GTP cyclohydrolase II: HPOKI112_03010.
2. 2,5-Diamino-6-(5-phospho-D-ribosylamino)pyrimidin-4(3H)-one <=> 5-Amino-6-(5'-phosphoribosylamino)uracil. 2,5-Diamino-6-(5-phospho-D-ribosylamino)pyrimidin-4(3H)-one + H2O <=> 5-Amino-6-(5'-phosphoribosylamino)uracil + Ammonia (R03459, EC 3.5.4.26). Catalysed by diaminohydroxyphosphoribosylaminopyrimidine deaminase / 5-amino-6-(5-phosphoribosylamino)uracil reductase: HPOKI112_07625.
3. 5-Amino-6-(5'-phosphoribosylamino)uracil <=> 5-Amino-6-(5'-phospho-D-ribitylamino)uracil. 5-Amino-6-(5'-phospho-D-ribitylamino)uracil + NADP+ <=> 5-Amino-6-(5'-phosphoribosylamino)uracil + NADPH + H+ (R03458, EC 1.1.1.193). Catalysed by diaminohydroxyphosphoribosylaminopyrimidine deaminase / 5-amino-6-(5-phosphoribosylamino)uracil reductase: HPOKI112_07625.
4. 5-Amino-6-(5'-phospho-D-ribitylamino)uracil <=> 5-Amino-6-(1-D-ribitylamino)uracil. Reaction R07280. No gene is listed for this step.
5. New starting compound: D-Ribulose 5-phosphate <=> L-3,4-Dihydroxybutan-2-one 4-phosphate. D-Ribulose 5-phosphate <=> L-3,4-Dihydroxybutan-2-one 4-phosphate + Formate (R07281, EC 4.1.99.12). Catalysed by 3,4-dihydroxy 2-butanone 4-phosphate synthase / GTP cyclohydrolase II: HPOKI112_03010.
6. 5-Amino-6-(1-D-ribitylamino)uracil + L-3,4-Dihydroxybutan-2-one 4-phosphate <=> 6,7-Dimethyl-8-(D-ribityl)lumazine. 5-Amino-6-(1-D-ribitylamino)uracil + L-3,4-Dihydroxybutan-2-one 4-phosphate <=> 6,7-Dimethyl-8-(D-ribityl)lumazine + 2 H2O + Orthophosphate (R04457, EC 2.5.1.78). Catalysed by 6,7-dimethyl-8-ribityllumazine synthase: ribH (HPOKI112_00010).
7. 6,7-Dimethyl-8-(D-ribityl)lumazine <=> Riboflavin. 2 6,7-Dimethyl-8-(D-ribityl)lumazine <=> Riboflavin + 5-Amino-6-(1-D-ribitylamino)uracil (R00066, EC 2.5.1.9). Catalysed by riboflavin synthase: HPOKI112_08105.
8. Riboflavin <=> FMN. ATP + Riboflavin <=> ADP + FMN (R00549, EC 2.7.1.26). Catalysed by riboflavin kinase / FMN adenylyltransferase: HPOKI112_02090.
9. FMN <=> FAD. ATP + FMN <=> Diphosphate + FAD (R00161, EC 2.7.7.2). Catalysed by riboflavin kinase / FMN adenylyltransferase: HPOKI112_02090.

C5 isoprenoid biosynthesis, non-mevalonate pathway (module M00096, partly present):
1. D-Glyceraldehyde 3-phosphate + Pyruvate <=> 1-Deoxy-D-xylulose 5-phosphate. Pyruvate + D-Glyceraldehyde 3-phosphate <=> 1-Deoxy-D-xylulose 5-phosphate + CO2 (R05636, EC 2.2.1.7). Catalysed by 1-deoxy-D-xylulose-5-phosphate synthase: HPOKI112_02035.
2. 1-Deoxy-D-xylulose 5-phosphate <=> 2-C-Methyl-D-erythritol 4-phosphate. 2-C-Methyl-D-erythritol 4-phosphate + NADP+ <=> 1-Deoxy-D-xylulose 5-phosphate + NADPH + H+ (R05688, EC 1.1.1.267). Catalysed by 1-deoxy-D-xylulose-5-phosphate reductoisomerase: HPOKI112_01385.
3. 2-C-Methyl-D-erythritol 4-phosphate <=> 4-(Cytidine 5'-diphospho)-2-C-methyl-D-erythritol. 2-C-Methyl-D-erythritol 4-phosphate + CTP <=> 4-(Cytidine 5'-diphospho)-2-C-methyl-D-erythritol + Diphosphate (R05633, EC 2.7.7.60). Catalysed by 2-C-methyl-D-erythritol 4-phosphate cytidylyltransferase / 2-C-methyl-D-erythritol 2,4-cyclodiphosphate synthase: HPOKI112_02435.
4. 4-(Cytidine 5'-diphospho)-2-C-methyl-D-erythritol <=> 2-Phospho-4-(cytidine 5'-diphospho)-2-C-methyl-D-erythritol. 4-(Cytidine 5'-diphospho)-2-C-methyl-D-erythritol + ATP <=> 2-Phospho-4-(cytidine 5'-diphospho)-2-C-methyl-D-erythritol + ADP (R05634, EC 2.7.1.148). Catalysed by 4-diphosphocytidyl-2-C-methyl-D-erythritol kinase: HPOKI112_07300.
5. 2-Phospho-4-(cytidine 5'-diphospho)-2-C-methyl-D-erythritol <=> 2-C-Methyl-D-erythritol 2,4-cyclodiphosphate. 2-Phospho-4-(cytidine 5'-diphospho)-2-C-methyl-D-erythritol <=> 2-C-Methyl-D-erythritol 2,4-cyclodiphosphate + CMP (R05637, EC 4.6.1.12). Catalysed by 2-C-methyl-D-erythritol 4-phosphate cytidylyltransferase / 2-C-methyl-D-erythritol 2,4-cyclodiphosphate synthase: HPOKI112_02435.
6. 2-C-Methyl-D-erythritol 2,4-cyclodiphosphate <=> 1-Hydroxy-2-methyl-2-butenyl 4-diphosphate. 2-C-Methyl-D-erythritol 2,4-cyclodiphosphate + 2 Reduced ferredoxin <=> 1-Hydroxy-2-methyl-2-butenyl 4-diphosphate + H2O + 2 Oxidized ferredoxin (R08689, EC 1.17.7.1). Catalysed by (E)-4-hydroxy-3-methylbut-2-enyl-diphosphate synthase: HPOKI112_03920. Alternatively: 1-Hydroxy-2-methyl-2-butenyl 4-diphosphate + H2O + Oxidized flavodoxin <=> 2-C-Methyl-D-erythritol 2,4-cyclodiphosphate + Reduced flavodoxin (R10859, EC 1.17.7.3). Catalysed by (E)-4-hydroxy-3-methylbut-2-enyl-diphosphate synthase: HPOKI112_03920.
7. 1-Hydroxy-2-methyl-2-butenyl 4-diphosphate <=> Isopentenyl diphosphate. 1-Hydroxy-2-methyl-2-butenyl 4-diphosphate + 2 Reduced ferredoxin + 2 H+ <=> Isopentenyl diphosphate + 2 Oxidized ferredoxin + H2O (R05884, EC 1.17.7.4). Catalysed by 4-hydroxy-3-methylbut-2-en-1-yl diphosphate reductase: HPOKI112_05570.
8. Isopentenyl diphosphate <=> Dimethylallyl diphosphate. Reaction R01123. No gene is listed for this step.

Lysine biosynthesis, DAP aminotransferase pathway, aspartate => lysine (module M00527, partly present):
1. L-Aspartate <=> 4-Phospho-L-aspartate. Reaction R00480 (HPOKI112_06530), as in step 1 of module M00018.
2. 4-Phospho-L-aspartate <=> L-Aspartate 4-semialdehyde. Reaction R02291 (HPOKI112_06285), as in step 2 of module M00018.
3. L-Aspartate 4-semialdehyde <=> (2S,4S)-4-Hydroxy-2,3,4,5-tetrahydrodipicolinate. L-Aspartate 4-semialdehyde + Pyruvate <=> (2S,4S)-4-Hydroxy-2,3,4,5-tetrahydrodipicolinate + H2O (R10147, EC 4.3.3.7). Catalysed by 4-hydroxy-tetrahydrodipicolinate synthase: HPOKI112_02465.
4. (2S,4S)-4-Hydroxy-2,3,4,5-tetrahydrodipicolinate <=> 2,3,4,5-Tetrahydrodipicolinate. 2,3,4,5-Tetrahydrodipicolinate + NAD+ + H2O <=> (2S,4S)-4-Hydroxy-2,3,4,5-tetrahydrodipicolinate + NADH + H+ (R04198, EC 1.17.1.8). Catalysed by 4-hydroxy-tetrahydrodipicolinate reductase: HPOKI112_04525. Alternatively: 2,3,4,5-Tetrahydrodipicolinate + NADP+ + H2O <=> (2S,4S)-4-Hydroxy-2,3,4,5-tetrahydrodipicolinate + NADPH + H+ (R04199, EC 1.17.1.8). Catalysed by 4-hydroxy-tetrahydrodipicolinate reductase: HPOKI112_04525.
5. 2,3,4,5-Tetrahydrodipicolinate <=> LL-2,6-Diaminoheptanedioate. Reaction R07613. No gene is listed for this step.
6. LL-2,6-Diaminoheptanedioate <=> meso-2,6-Diaminoheptanedioate (R02735, EC 5.1.1.7). Catalysed by diaminopimelate epimerase: HPOKI112_04215.
7. meso-2,6-Diaminoheptanedioate <=> L-Lysine. meso-2,6-Diaminoheptanedioate <=> L-Lysine + CO2 (R00451, EC 4.1.1.20). Catalysed by diaminopimelate decarboxylase: HPOKI112_01740.

Pantothenate biosynthesis, valine/L-aspartate => pantothenate (module M00119, partly present):
1. L-Valine <=> 3-Methyl-2-oxobutanoic acid. L-Valine + 2-Oxoglutarate <=> 3-Methyl-2-oxobutanoic acid + L-Glutamate (R01214, EC 2.6.1.42). Catalysed by branched-chain amino acid aminotransferase: HPOKI112_07440.
2. 3-Methyl-2-oxobutanoic acid <=> 2-Dehydropantoate. 5,10-Methylenetetrahydrofolate + 3-Methyl-2-oxobutanoic acid + H2O <=> Tetrahydrofolate + 2-Dehydropantoate (R01226, EC 2.1.2.11). Catalysed by 3-methyl-2-oxobutanoate hydroxymethyltransferase: HPOKI112_02240.
3. 2-Dehydropantoate <=> (R)-Pantoate. Reaction R02472. No gene is listed for this step.
4. New starting compound: L-Aspartate <=> beta-Alanine. L-Aspartate <=> beta-Alanine + CO2 (R00489, EC 4.1.1.11). Catalysed by aspartate 1-decarboxylase: HPOKI112_00200.
5. (R)-Pantoate + beta-Alanine <=> Pantothenate. ATP + (R)-Pantoate + beta-Alanine <=> AMP + Diphosphate + Pantothenate (R02473, EC 6.3.2.1). Catalysed by pantoate--beta-alanine ligase: HPOKI112_00030.

C10-C20 isoprenoid biosynthesis, bacteria (module M00364, partly present):
1. Dimethylallyl diphosphate + Isopentenyl diphosphate <=> Geranyl diphosphate. Dimethylallyl diphosphate + Isopentenyl diphosphate <=> Diphosphate + Geranyl diphosphate (R01658, EC 2.5.1.1). Catalysed by farnesyl diphosphate synthase: HPOKI112_04890.
2. Geranyl diphosphate + Isopentenyl diphosphate <=> trans,trans-Farnesyl diphosphate. Geranyl diphosphate + Isopentenyl diphosphate <=> Diphosphate + trans,trans-Farnesyl diphosphate (R02003, EC 2.5.1.10). Catalysed by farnesyl diphosphate synthase: HPOKI112_04890.
3. trans,trans-Farnesyl diphosphate + Isopentenyl diphosphate <=> Geranylgeranyl diphosphate. Reaction R02061. No gene is listed for this step.

Further reactions:
  Acetyl-CoA <=> Acetoacetyl-CoA. 2 Acetyl-CoA <=> CoA + Acetoacetyl-CoA (R00238, EC 2.3.1.9). Catalysed by acetyl-CoA C-acetyltransferase: HPOKI112_03590.
  trans-Anhydromevalonate 5-phosphate <=> Isopentenyl phosphate. trans-Anhydromevalonate 5-phosphate <=> Isopentenyl phosphate + CO2 (R12895, EC 4.1.1.126). Catalysed by flavin prenyltransferase: HPOKI112_07480.
  (S)-3-Methyl-2-oxopentanoic acid <=> L-Isoleucine. L-Isoleucine + 2-Oxoglutarate <=> (S)-3-Methyl-2-oxopentanoic acid + L-Glutamate (R02199, EC 2.6.1.42). Catalysed by branched-chain amino acid aminotransferase: HPOKI112_07440.
  Glycolate + Oxygen <=> Glyoxylate + Hydrogen peroxide (R00475, EC 1.1.3.15). Catalysed by glycolate dehydrogenase FAD-linked subunit: HPOKI112_04530.
  Hydrogen peroxide <=> Oxygen. 2 Hydrogen peroxide <=> Oxygen + 2 H2O (R00009, EC 1.11.1.6). Catalysed by catalase: HPOKI112_02615, HPOKI112_02655.
  Glycine <=> L-Serine. 5,10-Methylenetetrahydrofolate + Glycine + H2O <=> Tetrahydrofolate + L-Serine (R00945, EC 2.1.2.1). Catalysed by glycine hydroxymethyltransferase: HPOKI112_01220.
  Demethylmenaquinol <=> Menaquinol. Demethylmenaquinol + S-Adenosyl-L-methionine <=> Menaquinol + S-Adenosyl-L-homocysteine (R09736, EC 2.1.1.163). Catalysed by demethylmenaquinone methyltransferase / 2-methoxy-6-polyprenyl-1,4-benzoquinol methylase: HPOKI112_07515.
  4-Hydroxybenzoate + all-trans-Polyprenyl diphosphate <=> 4-Hydroxy-3-polyprenylbenzoate. all-trans-Polyprenyl diphosphate + 4-Hydroxybenzoate <=> 4-Hydroxy-3-polyprenylbenzoate + Diphosphate (R05000, EC 2.5.1.39). Catalysed by 4-hydroxybenzoate polyprenyltransferase: HPOKI112_00455.
  4-Hydroxy-3-polyprenylbenzoate <=> 2-Polyprenylphenol. 2-Polyprenylphenol + CO2 <=> 4-Hydroxy-3-polyprenylbenzoate (R04985, EC 4.1.1.98). Catalysed by 4-hydroxy-3-polyprenylbenzoate decarboxylase: HPOKI112_05590; flavin prenyltransferase: HPOKI112_07480.
  2-Methoxy-6-all-trans-polyprenyl-1,4-benzoquinol <=> 5-Methoxy-2-methyl-3-(all-trans-polyprenyl)benzene-1,4-diol. S-Adenosyl-L-methionine + 2-Methoxy-6-all-trans-polyprenyl-1,4-benzoquinol <=> S-Adenosyl-L-homocysteine + 5-Methoxy-2-methyl-3-(all-trans-polyprenyl)benzene-1,4-diol (R09737, EC 2.1.1.201). Catalysed by demethylmenaquinone methyltransferase / 2-methoxy-6-polyprenyl-1,4-benzoquinol methylase: HPOKI112_07515.
  D-Mannose 6-phosphate <=> D-Mannose 1-phosphate (R01818, EC 5.4.2.8). Catalysed by phosphomannomutase / phosphoglucomutase: HPOKI112_06775.
  D-Mannose 1-phosphate <=> GDP-mannose. GTP + D-Mannose 1-phosphate <=> Diphosphate + GDP-mannose (R00885, EC 2.7.7.13). Catalysed by mannose-1-phosphate guanylyltransferase: HPOKI112_00240.
  Anthraniloyl-CoA <=> 2-Methylquinolin-4-ol. Anthraniloyl-CoA + 2 Malonyl-CoA <=> 2-Methylquinolin-4-ol + 3 CO2 + 3 CoA (R12049, EC 2.3.1.-). Catalysed by acyl carrier protein: HPOKI112_04245.
  Indoleglycerol phosphate <=> Indole. Indoleglycerol phosphate <=> Indole + D-Glyceraldehyde 3-phosphate (R02340, EC 4.2.1.20). Catalysed by tryptophan synthase alpha chain: HPOKI112_06785; tryptophan synthase beta chain: HPOKI112_06790.
  L-Methionine <=> S-Adenosyl-L-methionine. Orthophosphate + Diphosphate + S-Adenosyl-L-methionine <=> ATP + L-Methionine + H2O (R00177, EC 2.5.1.6). Catalysed by S-adenosylmethionine synthetase: HPOKI112_01275.
  Acetyl-CoA + Oxaloacetate <=> Citrate. Citrate + CoA <=> Acetyl-CoA + H2O + Oxaloacetate (R00351, EC 2.3.3.1). Catalysed by citrate synthase: gltA (HPOKI112_00160).
  Citrate <=> cis-Aconitate. Citrate <=> cis-Aconitate + H2O (R01325, EC 4.2.1.3). Catalysed by aconitate hydratase 2 / 2-methylisocitrate dehydratase: HPOKI112_03135.
  cis-Aconitate <=> Isocitrate. Isocitrate <=> cis-Aconitate + H2O (R01900, EC 4.2.1.3). Catalysed by aconitate hydratase 2 / 2-methylisocitrate dehydratase: HPOKI112_03135.
  Ammonia <=> L-Glutamine. ATP + L-Glutamate + Ammonia <=> ADP + Orthophosphate + L-Glutamine (R00253, EC 6.3.1.2). Catalysed by glutamine synthetase: glnA (HPOKI112_04510).
  L-Glutamine <=> Carbamoyl phosphate. 2 ATP + L-Glutamine + HCO3- + H2O <=> 2 ADP + Orthophosphate + L-Glutamate + Carbamoyl phosphate (R00575, EC 6.3.5.5). Catalysed by carbamoyl-phosphate synthase large subunit: HPOKI112_04840; carbamoyl-phosphate synthase small subunit: HPOKI112_06570.
  Chorismate <=> Prephenate (R01715, EC 5.4.99.5). Catalysed by chorismate mutase: HPOKI112_01745.
  Phenylpyruvate <=> L-Phenylalanine. L-Phenylalanine + 2-Oxoglutarate <=> Phenylpyruvate + L-Glutamate (R00694, EC 2.6.1.1). Catalysed by aspartate aminotransferase: HPOKI112_03690.
  O-Acetyl-L-serine + Hydrogen sulfide <=> L-Cysteine. O-Acetyl-L-serine + Hydrogen sulfide <=> L-Cysteine + Acetate (R00897, EC 2.5.1.47). Catalysed by cysteine synthase: HPOKI112_00825.
  trans,trans-Farnesyl diphosphate <=> di-trans,poly-cis-Undecaprenyl diphosphate. trans,trans-Farnesyl diphosphate + 8 Isopentenyl diphosphate <=> di-trans,poly-cis-Undecaprenyl diphosphate + 8 Diphosphate (R06447, EC 2.5.1.31). Catalysed by undecaprenyl diphosphate synthase: HPOKI112_06490.
  trans,trans-Farnesyl diphosphate <=> all-trans-Octaprenyl diphosphate. trans,trans-Farnesyl diphosphate + 5 Isopentenyl diphosphate <=> all-trans-Octaprenyl diphosphate + 5 Diphosphate (R09248, EC 2.5.1.90). Catalysed by octaprenyl-diphosphate synthase: HPOKI112_01500.
  Acetyl-CoA <=> Malonyl-CoA. ATP + Acetyl-CoA + HCO3- <=> ADP + Orthophosphate + Malonyl-CoA (R00742, EC 6.4.1.2). Catalysed by acetyl-CoA carboxylase carboxyl transferase subunit alpha: HPOKI112_04260; acetyl-CoA carboxylase carboxyl transferase subunit beta: HPOKI112_05020; acetyl-CoA carboxylase biotin carboxyl carrier protein: HPOKI112_05715.
  Acetate <=> Acetyl-CoA. ATP + Acetate + CoA <=> AMP + Diphosphate + Acetyl-CoA (R00235, EC 6.2.1.1). Catalysed by acetyl-CoA synthetase: HPOKI112_02305.
